One subsystem of Oscillatoria-nigro-viridis (paromita98/RECONSTRUCTION-OF-GENOME-SCALE-METABOLIC-MODEL), a genome-scale metabolic model of an organism or community that the file does not name: 9 reactions.

1. S-Adenosyl-L-methionine:catechol O-methyltransferase, EC 2.1.1.6
   S-Adenosyl-L-methionine + Catechol ⇌ H+ + S-Adenosyl-homocysteine + Guaiacol  (cytosol)

2. S-Adenosyl-L-methionine:catechol O-methyltransferase, EC 2.1.1.6
   S-Adenosyl-L-methionine + Arterenol ⇌ H+ + S-Adenosyl-homocysteine + L-Normetanephrine  (cytosol)

3. S-Adenosyl-L-methionine:catechol O-methyltransferase, EC 2.1.1.6
   S-Adenosyl-L-methionine + L-Adrenaline ⇌ H+ + S-Adenosyl-homocysteine + L-Metanephrine  (cytosol)

4. S-Adenosyl-L-methionine:catechol O-methyltransferase, EC 2.1.1.6
   S-Adenosyl-L-methionine + Homoprotocatechuate ⇌ H+ + S-Adenosyl-homocysteine + Homovanillate  (cytosol)

5. S-Adenosyl-L-methionine:catechol O-methyltransferase, EC 2.1.1.6
   S-Adenosyl-L-methionine + Dopamine ⇌ H+ + S-Adenosyl-homocysteine + 3-Methoxytyramine  (cytosol)

6. S-adenosyl-L-methionine:2-Hydroxyestrone O-methyltransferase, EC 2.1.1.6
   S-Adenosyl-L-methionine + 2-Hydroxyestrone ⇌ H+ + S-Adenosyl-homocysteine + 2-Methoxyestrone  (cytosol)

7. rxn03260, EC 2.1.1.6
   S-Adenosyl-L-methionine + 2-OH-Estradiol ⇌ H+ + S-Adenosyl-homocysteine + 2-Methoxyestradiol-17beta  (cytosol)

8. S-Adenosyl-L-methionine:catechol O-methyltransferase, EC 2.1.1.6
   S-Adenosyl-L-methionine + 3,4-Dihydroxyphenylethyleneglycol ⇌ H+ + S-Adenosyl-homocysteine + 3-Methoxy-4-hydroxyphenylethyleneglycol  (cytosol)

9. S-Adenosyl-L-methionine:catechol O-methyltransferase, EC 2.1.1.6
   S-Adenosyl-L-methionine + Dihydroxymandelic acid ⇌ H+ + S-Adenosyl-homocysteine + Vanillylmandelic acid  (cytosol)

Subsystem: 3,5-dimethoxytoluene biosynthesis